Pentose and glucuronate interconversions in an organism or community that the file does not name
Subsystem of SRR9206305.asm1 (Gibbons-Lab/2021_microbiome_course_data), a genome-scale metabolic model of an organism or community that the file does not name. It holds 3 reactions and 3 genes.
The model file names no subsystems; reactions are grouped by the subsystem or pathway that their identifiers have in BiGG, VMH, KEGG or MetaCyc, so a group may be only a fragment of its pathway.

1. Alpha-N-arabinofuranosidase
   Alpha-L-Arabinan (3 subunits) + 2 H2O -> 3 L-Arabinose  (extracellular space)
   Genes: k141_78_9

2. Arabinose reductase, EC 1.1.1.2, 1.1.1.21
   L-Arabinose + H+ + NADPH -> L Arabinitol + NADP+  (cytosol)
   Genes: k141_217_26

3. D-ribulokinase (D-ribulose), EC 2.7.1.16, 2.7.1.47
   ATP + D-Ribulose -> ADP + H+ + D-Ribulose 5-phosphate  (cytosol)
   Genes: k141_248_72